A KEGG organism pathway
Organism: Shigella flexneri 2003036 (Prokaryotes > Bacteria > Enterobacteria > Shigella)
Projected from a reference pathway through KEGG orthologs, so not all of it need apply to this organism.

[Interactions and regulation (reference wiring, genes placed by orthology)]
  SFy_4377 [qseC] activates SFy_4376 [qseB], SFy_0809 [kdpE] and SFy_3694 [glrR] by phosphorylation.
  SFy_4376 [qseB] induces expression of SFy_2773 [flhC].
  SFy_3696 [glrK] activates SFy_3694 [glrR] by phosphorylation.
  SFy_3856 [luxS] is linked to R-THMF (relation type not given).
  R-THMF is linked to SFy_2268 [lsrR] (relation type not given).
  SFy_2268 [lsrR] represses expression of SFy_2269 [lsrA], SFy_2273 [lsrB], SFy_2270 [lsrC], SFy_2271 [lsrD], SFy_2263 [lsrF], SFy_2262 [lsrG], SFy_2267 [lsrK] and SFy_2268 [lsrR].
  SFy_2803 [sdiA] induces expression of SFy_5122 [gadB] and SFy_2487 [gadC]/SFy_3552 [gadC].
  SFy_4799 [crp] induces expression of SFy_5974 [zur].

[Genes]
  SFy_1839: GTP cyclohydrolase II [K01497; EC 3.5.4.25]
  SFy_5122: Glutamate decarboxylase alpha [K01580; EC 4.1.1.15]
  SFy_0728: 3-deoxy-7-phosphoheptulonate synthase [K01626; EC 2.5.1.54]
  SFy_2184: 3-deoxy-7-phosphoheptulonate synthase [K01626; EC 2.5.1.54]
  SFy_3778: 3-deoxy-7-phosphoheptulonate synthase [K01626; EC 2.5.1.54]
  SFy_1821: anthranilate synthase component I [K01657; EC 4.1.3.27]
  SFy_2037: AMP-binding enzyme family protein [K01897; EC 6.2.1.3]
  SFy_4940: High-affinity branched-chain amino acid transport ATP-binding protein LivG [K01995]
  SFy_4939: ABC transporter, ATP-binding protein [K01996]
  SFy_4942: LivH [K01997]
  SFy_4941: LivM [K01998]
  SFy_4944: leucine-specific binding protein [K01999]
  SFy_4949: high-affinity amino acid transport system periplasmic binding protein [K01999]
  SFy_2494: DDpD [K02031]
  SFy_2495: peptide ABC transporter ATP-binding protein [K02032]
  SFy_2493: ATP-dependent peptide transporter membrane subunit [K02034]
  SFy_2540: Inner membrane ABC transporter permease protein ydcV [K02053]
  SFy_2773: flagellar transcriptional activator FlhC [K02402]
  SFy_0122: Protein translocase subunit SecA [K03070; EC 7.4.2.8]
  SFy_5201: SecB [K03071]
  SFy_5804: preprotein translocase subunit SecE [K03073]
  SFy_4593: SecG [K03075]
  SFy_4747: preprotein translocase, SecY subunit [K03076]
  SFy_3789: FFh [K03106; EC 3.6.5.4]
  SFy_4954: FtsY [K03110]
  SFy_0431: preprotein translocase subunit YajC [K03210]
  SFy_5355: Membrane protein insertase YidC [K03217]
  SFy_6208: host factor-I protein [K03666]
  SFy_3856: S-ribosylhomocysteine lyase [K07173; EC 4.4.1.21]
  SFy_4377: two-component system, OmpR family, sensor histidine kinase QseC [K07645; EC 2.7.13.3]
  SFy_4376: two-component system, OmpR family, response regulator QseB [K07666]
  SFy_0809: two-component system, OmpR family, KDP operon response regulator KdpE [K07667]
  SFy_3696: two-component system, NtrC family, sensor histidine kinase GlrK [K07711; EC 2.7.13.3]
  SFy_3694: two-component system, NtrC family, response regulator GlrR [K07715]
  SFy_2854: LuxR family transcriptional regulator, capsular biosynthesis positive transcription factor [K07781]
  SFy_2803: LuxR family transcriptional regulator, quorum-sensing system regulator SdiA [K07782]
  SFy_2263: 3-hydroxy-5-phosphonooxypentane-2,4-dione thiolase [K08321; EC 2.3.1.245]
  SFy_5974: Fur family transcriptional regulator, zinc uptake regulator [K09823]
  SFy_2533: hypothetical protein [K09936]
  SFy_2273: Autoinducer 2-binding protein lsrB [K10555]
  SFy_2270: Autoinducer 2 import system permease protein lsrC [K10556]
  SFy_2271: Autoinducer 2 import system permease protein lsrD [K10557]
  SFy_2269: Autoinducer 2 import ATP-binding protein LsrA [K10558]
  SFy_1797: OppF [K10823]
  SFy_4799: CRP/FNR family transcriptional regulator, cyclic AMP receptor protein [K10914]
  SFy_2267: autoinducer-2 kinase [K11216; EC 2.7.1.189]
  SFy_2262: (4S)-4-hydroxy-5-phosphonooxypentane-2,3-dione isomerase [K11530; EC 5.3.1.32]
  SFy_2268: lsr operon transcriptional repressor [K11531]
  SFy_0439: diaminohydroxyphosphoribosylaminopyrimidine deaminase / 5-amino-6-(5-phosphoribosylamino)uracil reductase [K11752; EC 3.5.4.26, 1.1.1.193]
  SFy_2983: dTDP-rhamnosyl transferase [K12990; EC 2.4.1.-]
  SFy_1792: periplasmic oligopeptide binding protein [K15580]
  SFy_2641: transport periplasmic protein [K15580]
  SFy_1793: Oligopeptide transport system permease protein oppB [K15581]
  SFy_1794: OppC [K15582]
  SFy_1795: OppD [K15583]
  SFy_2487: putative glutamate/gamma-aminobutyrate antiporter [K20265]
  SFy_3552: amino acid antiporter [K20265]

This pathway is Quorum sensing - Shigella flexneri 2003036.
KEGG pathway sfn02024
Class: Cellular Processes > Cellular community - prokaryotes
